Pentose and glucuronate interconversions in Enterococcus faecalis ATCC 27275
Subsystem of AGORA2 Enterococcus faecalis ATCC 27275, a genome-scale metabolic model of Enterococcus faecalis ATCC 27275, version 2.01. It holds 15 reactions and 20 genes.

- D-ribulose 5-phosphate(2-) <-> D-Arabinose 5-phosphate in the cytosol. arabinose-5-phosphate isomerase (EC 5.3.1.13), encoded by UO9_RS05315.
- D-Arabinonate <-> 2-Dehydro-3-deoxy-D-xylonate + H2O in the cytosol. D-Arabinonate hydro-lyase, encoded by WP_002355979.1.
- L-arabinitol + NADP+ <-> L-arabinose + H+ + NADPH in the cytosol. L-arabinitol:NADP oxidoreductase (EC 1.1.1.21), encoded by UO9_RS06335 or UO9_RS09130.
- L-arabinose <-> L-Ribulose in the cytosol. L-arabinose isomerase (EC 5.3.1.4), encoded by UO9_RS14740 or WP_002359619.1.
- 2-Deoxy-D-gluconate + NAD+ <-> 3-Dehydro-2-deoxy-D-gluconate + H+ + NADH in the cytosol. 2-deoxy-D-gluconate 3-dehydrogenase, encoded by UO9_RS05320.
- D-gluconate + NAD+ <-> 5-Dehydro-D-gluconate + H+ + NADH in the cytosol. D-Gluconate:NAD+ 5-oxidoreductase, encoded by WP_002355302.1.
- ATP + D-Galacturonate <-> ADP + D-Galacturonate 1-phosphate in the cytosol. ATP:D-galacturonate 1-phosphotransferase, encoded by WP_002355702.1.
- D-Mannonate -> 2-Dehydro-3-deoxy-D-gluconate + H2O in the cytosol. D-mannonate hydrolyase (EC 4.2.1.8), encoded by UO9_RS17275 or WP_002391152.1.
- 2-Dehydro-3-deoxy-D-gluconate + ATP -> 2-Dehydro-3-deoxy-D-gluconate 6-phosphate + ADP + H+ in the cytosol. 2-dehydro-3-deoxygluconokinase (EC 2.7.1.178, 2.7.1.45), encoded by UO9_RS05310 or UO9_RS15615.
- 2-Dehydro-3-deoxy-D-gluconate + NAD+ <-> 2,5-Diketo-3-deoxy-D-gluconate + H+ + NADH in the cytosol. 2-deoxy-D-gluconate 3-dehydrogenase, encoded by UO9_RS05320.
- L-Ribulose 5-phosphate <-> L-Xylulose 5-phosphate in the cytosol. L-ribulose-5-phosphate 3-epimerase (EC 5.1.3.22, 5.-.-.-), encoded by 1158675.3.1425_38.peg or 1158675.3.2702_38.peg.
- L-Ribulose 5-phosphate <-> D-xylulose 5-phosphate(2-) in the cytosol. L-ribulose-phosphate 4-epimerase (EC 5.1.3.4), encoded by UO9_RS09100.
- ATP + L-xylulose <-> ADP + H+ + L-Xylulose 1-phosphate in the cytosol. Rhamnulokinase (EC 2.7.1.5), encoded by WP_002364952.1 or UO9_RS05350.
- UDPglucose <-> H2O + UDP-4-dehydro-6-deoxy-D-glucose in the cytosol. UDP-glucose 4,6-hydro-lyase (UDP-4-dehydro-6-deoxy-D-glucose-forming), encoded by WP_002391152.1 or UO9_RS17275.
- aldehydo-D-xylose <-> D-xylulose in the cytosol. xylose isomerase (EC 5.3.1.5), encoded by WP_002365621.1 or UO9_RS10540.